One subsystem of Model Exported from COBRA Toolbox (emilpaulitz/PCM), a genome-scale metabolic model of an organism or community that the file does not name: 5 reactions.

- Glutamate + H+, proton + 0.447296 prot_standard => 4-Aminobutanoate + CO2, carbon dioxide in the chloroplast. L-glutamate 1-carboxy-lyase (4-aminobutanoate-forming) (EC 4.1.1.15), no gene assigned. Rhea 17785, 17786; KEGG R00261; MetaNetX MNXR95942. Evidence and GPR from Uniprot or BRENDA
- alpha-Ketoglutarate, 2-Oxoglutarate + H+, proton + 4-Aminobutanoate + 0.447296 prot_standard => Glutamate + Succinate semialdehyde in the chloroplast. 4-aminobutanoate:2-oxoglutarate aminotransferase (EC 2.6.1.19), no gene assigned. Rhea 23352, 23353; KEGG R01648; MetaNetX MNXR95186. Evidence and GPR from Uniprot or BRENDA
- Glutamate + Succinate semialdehyde + 0.447296 prot_standard => alpha-Ketoglutarate, 2-Oxoglutarate + H+, proton + 4-Aminobutanoate in the chloroplast. 4-aminobutanoate:2-oxoglutarate aminotransferase (reversible) (EC 2.6.1.19), no gene assigned. Rhea 23352, 23353; KEGG R01648; MetaNetX MNXR95186. Evidence and GPR from Uniprot or BRENDA
- H2O, water + Succinate semialdehyde + NAD+ + 0.447296 prot_standard => NADH + Succinate + H+, proton in the chloroplast. succinate-semialdehyde:NAD+ oxidoreductase (EC 1.2.1.16, 1.2.1.24), no gene assigned. Rhea 13217, 13218; KEGG R00713; MetaNetX MNXR104540. Evidence and GPR from Uniprot or BRENDA
- Succinate + Quinone + 0.447296 prot_standard => 2 H+, proton + Hydroquinone + Fumarate in the chloroplast. succinate:quinone oxidoreductase (EC 1.3.5.1), no gene assigned. KEGG R02164; MetaNetX MNXR107340. Imported from aragem model, gpr from Uniprot

Subsystem: Butanoate metabolism